Entner-Doudoroff pathway III (semi-phosphorylative) in Lactiplantibacillus plantarum WCFS1
Subsystem of LPL_RA8 (Devlin-Moyer/macaw), a genome-scale metabolic model of Lactiplantibacillus plantarum WCFS1. It holds 4 reactions and 5 genes.

- 2-dehydro-3-deoxy-D-gluconate + ATP → 2-dehydro-3-deoxy-D-gluconate 6-phosphate + ADP + H+ in the system. 2-dehydro-3-deoxygluconokinase;2-dehydro-3-deoxy-D-gluconate kinase;2-keto-3-deoxygluconate kinase;2-dehydro-3-deoxygluconate kinase;2-keto-3-deoxy-gluconate kinase (EC 2.7.1.178, 2.7.1.45), encoded by lp_0253.
- 2-dehydro-3-deoxy-D-gluconate 6-phosphate → D-glyceraldehyde 3-phosphate + pyruvate in the system. 2-dehydro-3-deoxy-phosphogluconate aldolase;2-dehydro-3-deoxy-D-gluconate-6-phosphate D-glyceraldehyde-3-phosphate-lyase (pyruvate-forming);2-dehydro-3-deoxy-D-gluconate-6-phosphate aldolase;2-keto-3-deoxygluconate 6-phosphate aldolase (EC 4.1.2.55, 4.1.2.14), encoded by lp_0252.
- 2-phospho-D-glycerate ⇌ phosphoenolpyruvate + H2O in the system. enolase;phosphoglycerate enolase;phosphopyruvate hydratase (EC 4.2.1.11), encoded by lp_0792 or lp_1920.
- ADP + phosphoenolpyruvate + H+ → ATP + pyruvate in the system. pyruvate kinase (EC 2.7.1.40), encoded by lp_1897.

Genes: lp_0253, lp_0792, lp_1920, lp_1897, lp_0252